Valine, leucine and isoleucine biosynthesis in an organism or community that the file does not name
Subsystem of FNEB6-bin-6 (celawson87/reverseEcology), a genome-scale metabolic model of an organism or community that the file does not name. It holds 12 reactions and 8 genes.
The model file names no subsystems; reactions are grouped by the subsystem or pathway that their identifiers have in BiGG, VMH, KEGG or MetaCyc, so a group may be only a fragment of its pathway.

- H2O + Acetyl-CoA + 3-Methyl-2-oxobutanoate => CoA + H+ + 2-Isopropylmalate in the cytosol. acetyl CoA 3 methyl 2 oxobutanoate C acetyltransferase thioester hydrolysing carboxymethyl forming (EC 2.3.3.13, 4.1.3.12), encoded by FNEB6-bin-6_CDS_6685.
- 2-Isopropylmalate <=> H2O + 2-Isopropylmaleate in the cytosol. 2-Isopropylmalate hydro-lyase (EC 4.2.1.33), encoded by FNEB6-bin-6_CDS_6683 or FNEB6-bin-6_CDS_6682 or (FNEB6-bin-6_CDS_6682 and FNEB6-bin-6_CDS_6683).
- 3-Isopropylmalate <=> H2O + 2-Isopropylmaleate in the cytosol. 3-Isopropylmalate hydro-lyase (EC 4.2.1.33), encoded by FNEB6-bin-6_CDS_6683 or FNEB6-bin-6_CDS_6682 or (FNEB6-bin-6_CDS_6683 and FNEB6-bin-6_CDS_6682).
- 2-Aceto-2-hydroxybutanoate <=> (R)-3-Hydroxy-3-methyl-2-oxopentanoate in the cytosol. (S)-2-Aceto-2-hydroxybutanoate:NADP+ oxidoreductase (isomerizing) (EC 1.1.1.86, 5.4.99.3), encoded by FNEB6-bin-6_CDS_6677 or FNEB6-bin-6_CDS_6677.
- NADP + 2,3-Dihydroxy-3-methylvalerate <=> NADPH + H+ + (R)-3-Hydroxy-3-methyl-2-oxopentanoate in the cytosol. 2 3 Dihydroxy 3 methylpentanoate NADP oxidoreductase isomerizing (EC 1.1.1.86), encoded by FNEB6-bin-6_CDS_6677 or FNEB6-bin-6_CDS_6677.
- NAD + 3-Isopropylmalate <=> NADH + H+ + 2-isopropyl-3-oxosuccinate in the cytosol. 3-Isopropylmalate:NAD+ oxidoreductase (EC 1.1.1.85), encoded by FNEB6-bin-6_CDS_6684 or FNEB6-bin-6_CDS_6684.
- H+ + 2-isopropyl-3-oxosuccinate => CO2 + 4MOP in the cytosol. 2-Oxo-4-methyl-3-carboxypentanoate decarboxylation, encoded by FNEB6-bin-6_CDS_6684.
- 2,3-Dihydroxy-3-methylvalerate => H2O + 3MOP in the cytosol. 2 3 Dihydroxy 3 methylpentanoate hydro lyase (EC 4.2.1.9), encoded by FNEB6-bin-6_CDS_6680.
- NADH + CO2 + 2-Oxobutyrate <=> NAD + D-erythro-3-Methylmalate in the cytosol. 2R 3S 3 methylmalate NAD oxidoreductase (EC 1.1.1.85), encoded by FNEB6-bin-6_CDS_6684.
- H2O + Citraconate <=> D-erythro-3-Methylmalate in the cytosol. rxn02751, encoded by FNEB6-bin-6_CDS_5425 or FNEB6-bin-6_CDS_5428.
- D-Citramalate <=> H2O + Citraconate in the cytosol. 2 Methylmalate hydro lyase (EC 4.2.1.35), encoded by FNEB6-bin-6_CDS_5428 or FNEB6-bin-6_CDS_5425.
- NADP + 2,3-Dihydroxy-isovalerate <=> NADPH + H+ + 2-Oxo-3-hydroxyisovalerate in the cytosol. 2 3 Dihydroxy 3 methylbutanoate NADP oxidoreductase isomerizing (EC 1.1.1.86), encoded by FNEB6-bin-6_CDS_6677 or FNEB6-bin-6_CDS_6677.

Genes: FNEB6-bin-6_CDS_6685, FNEB6-bin-6_CDS_6677, FNEB6-bin-6_CDS_5425, FNEB6-bin-6_CDS_5428, FNEB6-bin-6_CDS_6683, FNEB6-bin-6_CDS_6682, FNEB6-bin-6_CDS_6684, FNEB6-bin-6_CDS_6680